One subsystem of 1359155.3 (emmamglass/Bacterial_Pathogens_GENRE_Database), a genome-scale metabolic model of Anaplasma phagocytophilum str. ApWI1: 10 reactions and 7 genes.
The model file names no subsystems; reactions are grouped by the subsystem or pathway that their identifiers have in BiGG, VMH, KEGG or MetaCyc, so a group may be only a fragment of its pathway.
Gene identifiers with a prefix, such as aph:APH_0113, appear to be sequence matches in KEGG and can belong to other species.

1. CTP:phosphatidate cytidyltransferase, EC 2.7.7.41
   CTP + 1,2-diacyl-sn-glycerol 3-phosphate ⇌ PPi + CDP-diacylglycerol  (cytosol)
   Genes: aph:APH_0113

2. Cdp-Diacylglycerol:Phosphatidylglycerol 3-Phosphatidyltransferase, EC 2.7.8.-
   CDP-diacylglycerol + Phosphatidylglycerol ⇌ Cardiolipin + CMP + H+  (cytosol)
   Genes: aph:APH_1206

3. Phosphatidylglycerophosphate phosphohydrolase, EC 3.1.3.27
   Phosphatidylglycerophosphate + H2O ⇌ Phosphatidylglycerol + Phosphate  (cytosol)
   Genes: apy:YYU_04455

4. Phsophatidyl-L-serine carboxy-lyase, EC 4.1.1.65
   ps_BS + H+ ⇌ Phosphatidylethanolamine + CO2  (cytosol)
   Genes: lbj:LBJ_1632 or aph:APH_0544

5. 1.1.1.8-RXN, EC 1.1.1.94
   NAD + Glycerol-3-phosphate ⇌ NADH + H+ + Glycerone-phosphate  (cytosol)
   Genes: aph:APH_0198

6. Glycerol-3-Phosphate Dehydrogenase (Nad(P)+)-(Nadp), EC 1.1.1.94
   NADP + Glycerol-3-phosphate ⇌ NADPH + H+ + Glycerone-phosphate  (cytosol)
   Genes: aph:APH_0198

7. Sn-Glycerol-1-Phosphate:Nad 2-Oxidoreductase, EC 1.1.1.261
   DL-Glyceryl 1-phosphate + NAD ⇌ NADH + H+ + Glycerone-phosphate  (cytosol)
   Genes: aph:APH_1193

8. Sn-Glycerol-1-Phosphate:Nadp 2-Oxidoreductase, EC 1.1.1.261
   NADP + DL-Glyceryl 1-phosphate ⇌ NADPH + H+ + Glycerone-phosphate  (cytosol)
   Genes: aph:APH_1193

9. 2,3-bis-(O-phytanyl)-sn-glycerol 1-phosphate:acceptor oxidoreductase, EC 1.3.99.34
   A + (2S)-2,3-bis{[(3R,7R,11R)-3,7,11,15-tetramethylhexadecyl]oxy}propyl phosphate ⇌ 2,3-Bis-O-(geranylgeranyl)glycerol 1-phosphate + AH2  (cytosol)

10. S-Adenosyl-L-Methionine:Phosphatidyl-N-Methylethanolamine N-Methyltransferase, EC 2.1.1.71
   S-Adenosyl-L-methionine + Phosphatidyl-N-methylethanolamine ⇌ S-Adenosyl-homocysteine + H+ + Phosphatidyl-N-dimethylethanolamine  (cytosol)

Subsystem: Glycerophospholipid metabolism